AGORA2 Escherichia coli UTI89 UPEC: Propanoate metabolism
Organism: Escherichia coli UTI89 UPEC
9 reactions and 15 genes.

reaction | equation | compartment | EC | gene rule | PMID
MMM2r: Methylmalonyl-CoA mutase | Succinyl-CoA <-> (R)-methylmalonyl-CoA(5-) | cytosol | 5.4.99.2 | 364106.8.peg.3275 | -
OBTFL: 2-Oxobutanoate formate lyase | 2-Oxobutanoate + Coenzyme A -> Formate + Propanoyl-CoA | cytosol | 2.3.1.54 | 364106.8.peg.1050 or 364106.8.peg.2900 or 364106.8.peg.3514 or 364106.8.peg.3514 or 364106.8.peg.4430 or 364106.8.peg.4832 or 364106.8.peg.910 | -
MCITS: 2-Methylcitrate Synthase | Water + Oxaloacetate + Propanoyl-CoA -> 2-methylcitrate(3-) + Coenzyme A + proton | cytosol | 2.3.3.5 | 364106.8.peg.475 | -
MCITD: 2-methylcitrate dehydratase | 2-methylcitrate(3-) -> (Z)-but-2-ene-1,2,3-tricarboxylate + Water | cytosol | 4.2.1.79 | 364106.8.peg.476 | -
MICITD: 2-methylisocitrate dehydratase | (Z)-but-2-ene-1,2,3-tricarboxylate + Water -> (2S,3R)-3-hydroxybutane-1,2,3-tricarboxylate | cytosol | 4.2.1.99 | - | -
MCITL2: methylisocitrate lyase | (2S,3R)-3-hydroxybutane-1,2,3-tricarboxylate <-> Pyruvate + Succinate | cytosol | 4.1.3.30 | 364106.8.peg.474 | -
PTA2: Phosphate acetyltransferase | hydrogenphosphate + Propanoyl-CoA -> Coenzyme A + Propanoyl phosphate | cytosol | 2.3.1.8 | 364106.8.peg.2607 | -
PPAKr: Propionate kinase | ADP + Propanoyl phosphate <-> ATP + Propionate | cytosol | 2.7.2.1 | 364106.8.peg.2606 or 364106.8.peg.3515 or 364106.8.peg.3515 | -
ACCOAL: Acetate Coenzyme A Ligase (ADP-Forming) | ATP + Coenzyme A + Propionate -> ADP + hydrogenphosphate + Propanoyl-CoA | cytosol | 6.2.1.13 | 364106.8.peg.4535 and 364106.8.peg.477 | -

Genes: 364106.8.peg.4535, 364106.8.peg.477, 364106.8.peg.476, 364106.8.peg.474, 364106.8.peg.475, 364106.8.peg.3275, 364106.8.peg.1050, 364106.8.peg.2900, 364106.8.peg.3514, 364106.8.peg.4430, 364106.8.peg.4832, 364106.8.peg.910, 364106.8.peg.2606, 364106.8.peg.3515, 364106.8.peg.2607